54007.0 (lanl/friendlyNets): D-Glutamine and D-glutamate metabolism
Organism: Anaerococcus octavius
3 reactions and 3 genes.
The model file names no subsystems; reactions are grouped by the subsystem or pathway that their identifiers have in BiGG, VMH, KEGG or MetaCyc, so a group may be only a fragment of its pathway.

1. UDP-N-acetylmuramate:L-alanine ligase (ADP-forming) (rxn02286_c0), EC 6.3.2.8
   UDP-MurNAc + ATP + L-Alanine → UDP-N-acetylmuramoyl-L-alanine + ADP + Phosphate + H+  (cytosol)
   Genes: WP_101540084.1

2. UDP-N-acetylmuramoyl-L-alanine:D-glutamate ligase(ADP-forming) (rxn02008_c0), EC 6.3.2.9
   D-Glutamate + ATP + UDP-N-acetylmuramoyl-L-alanine → ADP + Phosphate + H+ + UDP-N-acetylmuramoyl-L-alanyl-D-glutamate  (cytosol)
   Genes: WP_101540499.1

3. glutamate racemase (rxn00193_c0), EC 5.1.1.3
   L-Glutamate ⇌ D-Glutamate  (cytosol)
   Genes: WP_101540923.1

Genes: WP_101540084.1, WP_101540499.1, WP_101540923.1